One subsystem of Generated by homology with MetaCyc database (JunGeng/Microbiota-D3), a genome-scale metabolic model of Roseburia inulinivorans DSM 16841: 8 reactions and 9 genes.

reaction | equation | compartment | EC | gene rule | PMID
fructose-bisphosphate aldolase;fructose-1,6-bisphosphate aldolase;D-fructose-1,6-bisphosphate D-glyceraldehyde-3-phosphate-lyase (glycerone-phosphate-forming);fructose bisphosphate aldolase;D-fructose 1,6-bisphosphate aldolase | beta-D-fructose 1,6-bisphosphate ⇌ glycerone phosphate + D-glyceraldehyde 3-phosphate | system | 4.1.2.13 | fba [WP_044928403.1] | -
triose phosphate isomerase;D-glyceraldehyde-3-phosphate aldose-ketose-isomerase;triosephosphate isomerase;triose-phosphate isomerase | D-glyceraldehyde 3-phosphate ⇌ glycerone phosphate | system | 5.3.1.1 | tpiA [WP_007886417.1] | -
2,3-bisphosphoglycerate-independent phosphoglycerate mutase;2,3-bisphosphoglycerate-dependent phosphoglycerate mutase;cofactor-independent phosphoglycerate mutase | 2-phospho-D-glycerate ⇌ 3-phospho-D-glycerate | system | 5.4.2.12 | gpmI [WP_007886415.1] | -
enolase;phosphoglycerate enolase;phosphopyruvate hydratase | 2-phospho-D-glycerate ⇌ phosphoenolpyruvate + H2O | system | 4.2.1.11 | eno [WP_007883347.1] | -
pyruvate kinase | ADP + phosphoenolpyruvate + H+ → ATP + pyruvate | system | 2.7.1.40 | pyk [WP_044929021.1] | -
pyruvate synthase;pyruvate:ferredoxin oxidoreductase;pyruvate ferredoxin oxidoreductase;pyruvate-ferredoxin oxidoreductase | CoA + 2 Oxidized-ferredoxins + pyruvate ⇌ acetyl-CoA + CO2 + H+ + 2 Reduced-ferredoxins | system | 1.2.7.1 | nifJ [WP_009861018.1] | -
pyruvate carboxylase | ATP + hydrogencarbonate + pyruvate → ADP + oxaloacetate + H+ + phosphate | system | 6.4.1.1 | LK408_RS18415 [WP_007882851.1] | -
phosphohexose isomerase;phosphoglucose isomerase;glucose-6-phosphate isomerase;Glucose-6-phosphate isomerase;glucose 6-phosphate isomerase | D-glucose-6-phosphate ⇌ beta-D-fructofuranose 6-phosphate | system | 5.3.1.9 | LK408_RS14155 [WP_007887238.1] or LK408_RS06155 [WP_044926920.1] | -

Subsystem: gluconeogenesis II (Methanobacterium thermoautotrophicum)